Fatty acid elongation in Homo sapiens
Subsystem of starting_model (opencobra/cobratoolbox), a genome-scale metabolic model of Homo sapiens. It holds 25 reactions and 5 genes.

reaction | equation | compartment | EC | gene rule | PMID
Fatty acyl-CoA desaturase (n-C18:2CoA -> n-C18:3CoA) | O2 + H+ + NADH + alpha-Linolenoyl-CoA => 2 H2O + NAD+ + stearidonyl coenzyme A | cytosol | - | FADS2 | -
Fatty-acyl-CoA elongation (n-C20:4CoA) | O2 + 5 H+ + 4 NADPH + Malonyl-CoA + stearidonyl coenzyme A => 3 H2O + 4 NADP+ + CO2 + CoA + eicosatetranoyl coenzyme A | cytosol | - | ELOVL4 | -
Fatty acyl-CoA desaturase (n-C20:4CoA -> n-C20:5CoA) | O2 + H+ + NADH + eicosatetranoyl coenzyme A => 2 H2O + NAD+ + timnodonyl coenzyme A | cytosol | - | FADS1 | -
Fatty-acyl-CoA elongation (n-C20:5CoA) | O2 + 5 H+ + 4 NADPH + Malonyl-CoA + timnodonyl coenzyme A => 3 H2O + 4 NADP+ + CO2 + CoA + clupanodonyl CoA | cytosol | - | ELOVL4 | -
Linoleoyl-CoA, hydrogen-donor:oxygen oxidoreductase | O2 + H+ + NADH + linoleic coenzyme A => 2 H2O + NAD+ + gamma-linolenoyl-CoA(4-) | cytosol | - | FADS2 | -
Fatty-acyl-CoA elongation (n-C18:3CoA) | O2 + 5 H+ + 4 NADPH + Malonyl-CoA + gamma-linolenoyl-CoA(4-) => 3 H2O + 4 NADP+ + CO2 + CoA + dihomo-gamma-linolenyl coenzyme A | cytosol | - | ELOVL4 | -
Fatty acyl-CoA desaturase (n-C20:3CoA -> n-C20:4CoA) | O2 + H+ + NADH + dihomo-gamma-linolenyl coenzyme A => 2 H2O + NAD+ + arachidonoyl-CoA(4-) | cytosol | - | FADS1 | -
Fatty-acyl-CoA elongation (n-C20:4CoA) | O2 + 5 H+ + 4 NADPH + Malonyl-CoA + arachidonoyl-CoA(4-) => 3 H2O + 4 NADP+ + CO2 + CoA + adrenyl coenzyme A | cytosol | - | ELOVL4 | -
Fatty acyl-CoA desaturase (n-C22:4CoA -> n-C22:5CoA) | H+ + NADH + O2 + adrenyl coenzyme A => NAD+ + 2 H2O + docosa-4,7,10,13,16-pentaenoyl coenzyme A | peroxisome | - | - | -
Fatty acyl-CoA desaturase (n-C22:5CoA -> n-C22:6CoA) | H+ + NADH + O2 + clupanodonyl CoA => NAD+ + 2 H2O + cervonyl coenzyme A | peroxisome | - | - | -
Fatty acyl-CoA desaturase (n-C24:5CoA -> n-C24:6CoA) | O2 + H+ + NADH + tetracosapentaenoyl coenzyme A, n-3 => 2 H2O + NAD+ + tetracosahexaenoyl coenzyme A | cytosol | - | FADS2 | -
Fatty acyl CoA synthase  n C80CoA   lumped reaction | 9 H+ + 6 NADPH + Acetyl-CoA + 3 Malonyl-CoA => 3 H2O + 6 NADP+ + 3 CO2 + 3 CoA + Octanoyl-CoA (n-C8:0CoA) | cytosol | 2.3.1.86 | FASN | -
Fatty acyl CoA synthase  n C100CoA | 3 H+ + 2 NADPH + Malonyl-CoA + Octanoyl-CoA (n-C8:0CoA) => H2O + 2 NADP+ + CO2 + CoA + Decanoyl-CoA (n-C10:0CoA) | cytosol | 2.3.1.86 | FASN | -
Fatty acyl CoA synthase  n C120CoA | 3 H+ + 2 NADPH + Malonyl-CoA + Decanoyl-CoA (n-C10:0CoA) => H2O + 2 NADP+ + CO2 + CoA + Dodecanoyl-CoA (n-C12:0CoA) | cytosol | 2.3.1.86 | FASN | -
Fatty acyl CoA synthase  n C140CoA | 3 H+ + 2 NADPH + Malonyl-CoA + Dodecanoyl-CoA (n-C12:0CoA) => H2O + 2 NADP+ + CO2 + CoA + Tetradecanoyl-CoA (n-C14:0CoA) | cytosol | 2.3.1.86 | FASN | -
Fatty acyl CoA synthase  n C160CoA | 3 H+ + 2 NADPH + Malonyl-CoA + Tetradecanoyl-CoA (n-C14:0CoA) => H2O + 2 NADP+ + CO2 + CoA + Palmitoyl-CoA (n-C16:0CoA) | cytosol | 2.3.1.86 | FASN | -
Palmitoyl-CoA desaturase (n-C16:0CoA -> n-C16:1CoA) | O2 + H+ + NADH + Palmitoyl-CoA (n-C16:0CoA) => 2 H2O + NAD+ + Hexadecenoyl-CoA (n-C16:1CoA) | cytosol | - | SCD | -
Fatty acyl CoA synthase  n C180CoA | 3 H+ + 2 NADPH + Malonyl-CoA + Palmitoyl-CoA (n-C16:0CoA) => H2O + 2 NADP+ + CO2 + CoA + Stearoyl-CoA (n-C18:0CoA) | cytosol | 2.3.1.86 | FASN | -
Stearoyl-CoA desaturase (n-C18:0CoA -> n-C18:1CoA) | O2 + H+ + NADH + Stearoyl-CoA (n-C18:0CoA) => 2 H2O + NAD+ + Octadecenoyl-CoA (n-C18:1CoA) | cytosol | - | SCD | -
Fatty acyl-CoA desaturase (n-C18:1CoA -> n-C18:2CoA) | O2 + H+ + NADH + Octadecenoyl-CoA (n-C18:1CoA) => 2 H2O + NAD+ + linoelaidyl coenzyme A | cytosol | - | FADS2 | -
Stearoyl-CoA desaturase (n-C18:0CoA -> n-C18:1CoA) | O2 + H+ + NADH + Stearoyl-CoA (n-C18:0CoA) => 2 H2O + NAD+ + vaccenyl coenzyme A | cytosol | - | SCD | -
Fatty acyl-CoA desaturase (n-C18:1CoA -> n-C18:2CoA) | O2 + H+ + NADH + vaccenyl coenzyme A => 2 H2O + NAD+ + linoelaidyl coenzyme A | cytosol | - | FADS2 | -
Stearoyl-CoA desaturase (n-C18:0CoA -> n-C18:1CoA) | O2 + H+ + NADH + Stearoyl-CoA (n-C18:0CoA) => 2 H2O + NAD+ + trans-Octadec-2-enoyl-CoA | cytosol | - | SCD | -
Fatty acyl-CoA desaturase (n-C18:1CoA -> n-C18:2CoA) | O2 + H+ + NADH + trans-Octadec-2-enoyl-CoA => 2 H2O + NAD+ + linoelaidyl coenzyme A | cytosol | - | FADS2 | -
B-ketoacyl synthetase (palmitate, n-C16:0) | 20 H+ + 14 NADPH + Acetyl-CoA + 7 Malonyl-CoA => 6 H2O + 14 NADP+ + 7 CO2 + 8 CoA + Hexadecanoate (n-C16:0) | cytosol | 2.3.1.41, 2.3.1.85 | FASN | -